Path2Models BMID000000142721: Glycosphingolipid biosynthesis - ganglio series
Organism: Burkholderia pseudomallei 1026b
2 reactions and 1 gene.
The model assigns no subsystems; reactions are grouped by the KEGG pathway of their KEGG reaction, so a group may be only a fragment of its pathway. Arrows are two-way because the pipeline did not curate directions.

- H(+) + UDP + beta-D-GalNAc-(1->4)-[alpha-Neu5Ac-(2->3)]-beta-D-Gal-(1->4)-beta-D-Glc-(1<->1')-Cer ⇌ UDP-N-acetyl-alpha-D-galactosamine + alpha-N-acetylneuraminyl-(2->3)-alpha-D-galactosyl-(1->4)-beta-D-glucosyl-(1<->1)-ceramide in the intracellular. (N-Acetylneuraminyl)-galactosylglucosylceramide N-acetylgalactosaminyltransferase (EC 2.4.1.165, 2.4.1.92), encoded by BP1026B_I3003.
- H2O + beta-D-GalNAc-(1->4)-[alpha-Neu5Ac-(2->3)]-beta-D-Gal-(1->4)-beta-D-Glc-(1<->1')-Cer ⇌ N-acetyl-D-galactosamine + alpha-N-acetylneuraminyl-(2->3)-alpha-D-galactosyl-(1->4)-beta-D-glucosyl-(1<->1)-ceramide in the intracellular. N-Acetyl-D-galactosaminyl-(N-acetylneuraminyl)-D-galactosyl-D- glucosylceramide N-acetylhexosaminohydrolase (EC 3.2.1.52), encoded by BP1026B_I3003.